Reactions with no subsystem in an organism or community that the file does not name (part 1 of 3)
Subsystem of output_orthofinder_from_UTI89 (PaulineGHG/aucomana), a genome-scale metabolic model of an organism or community that the file does not name. It holds 457 reactions and 481 genes.

- GDP-4-dehydro-α-D-rhamnose + NADPH + H+ => GDP-β-L-fucose + NADP+ in the cytosol. GDP-fucose synthetase chain A, encoded by SF2115.
- a reduced thioredoxin + an organic hydroperoxide => an oxidized thioredoxin + H2O + an alcohol in the cytosol. thiol peroxidase, encoded by (SF1330) or (SF2523).
- a protein with a disulfide bond + NAD(P)H + H+ => a protein with reduced L-cysteine residues + NAD(P)+ in the cytosol. putative thioredoxin-like protein, encoded by SF2644.
- a [lipoyl-carrier protein]-N6-[(R)-dihydrolipoyl]-L-lysine + NAD+ => a [lipoyl-carrier protein]-N6-[(R)-lipoyl]-L-lysine + NADH + H+ in the cytosol. dihydrolipoamide dehydrogenase, encoded by SF0113.
- a protein-L-methionine-(R)-S-oxide + a reduced thioredoxin => a [protein]-L-methionine + an oxidized thioredoxin + H2O in the cytosol. methionine sulfoxide reductase B; protein-methionine-S-oxide reductase, encoded by SF1445.
- L-methionine-(S)-S-oxide + a reduced thioredoxin => L-methionine + an oxidized thioredoxin + H2O in the cytosol. methionine sulfoxide reductase B; protein-methionine-S-oxide reductase, encoded by (SF1445) or (SF4268).
- O-succinyl-L-homoserine + methanethiol <=> L-methionine + succinate + H+ in the cytosol. cystathionine gamma-synthase, encoded by SF4017.
- L-methionine + acetyl-CoA => N-acetyl-L-methionine + CoA + H+ in the cytosol. amino-acid acetyltransferase, encoded by SF2829.
- caldariellaquinone + succinate => caldariellaquinol + fumarate in the cytosol. fumarate reductase 13 kDa hydrophobic protein, encoded by (SF4311) or (SF0574) or (SF0109) or (SF0576) or (SF4309) or (SF0575) or (SF0573) or (SF4310).
- fumarate + NADH + H+ => succinate + NAD+ in the cytosol. flavoprotein subunit of fumarate reductase, encoded by SF4312.
- menaquinone-9 + succinate => menaquinol-9 + fumarate in the cytosol. fumarate reductase 13 kDa hydrophobic protein, encoded by (SF4311) or (SF0574) or (SF0109) or (SF0576) or (SF4309) or (SF0575) or (SF0573) or (SF4310).
- menaquinone-9 [cytosol] + 2 H+ [extracellular] + succinate [cytosol] => menaquinol-9 [cytosol] + fumarate [cytosol] + 2 H+ [cytosol]. fumarate reductase 13 kDa hydrophobic protein, encoded by (SF4311) or (SF0574) or (SF0109) or (SF0576) or (SF4309) or (SF0575) or (SF0573) or (SF4310).
- O-succinyl-L-homoserine + hydrogen sulfide <=> H+ + L-homocysteine + succinate in the cytosol. cystathionine gamma-synthase, encoded by SF4017.
- methylcob(III)alamin-[methionine synthase] + L-homocysteine => cob(I)alamin-[methionine synthase] + L-methionine + H+ in the cytosol. regulator for metE and MetH, encoded by (SF4085) or (SF3906).
- a 5-methyltetrahydrofolate + cob(I)alamin-[methionine synthase] + H+ => a tetrahydrofolate + methylcob(III)alamin-[methionine synthase] in the cytosol. regulator for metE and MetH, encoded by (SF4085) or (SF3906).
- succinate + ubiquinone-6 => ubiquinol-6 + fumarate in the cytosol. fumarate reductase 13 kDa hydrophobic protein, encoded by (SF4311) or (SF0574) or (SF0109) or (SF0576) or (SF4309) or (SF0575) or (SF0573) or (SF4310).
- L-methionine-(R)-S-oxide + a reduced thioredoxin => L-methionine + an oxidized thioredoxin + H2O in the cytosol. methionine sulfoxide reductase B; protein-methionine-S-oxide reductase, encoded by SF1445.
- an (S)-2-halocarboxylate + H2O => a (2R)-2-hydroxy fatty acid + a halide anion + H+ in the cytosol. hypothetical protein YjjG, encoded by SF4405.
- S-adenosyl-L-methionine + a guanosine18 in tRNA => a 2'-O-methylguanosine18 in tRNA + S-adenosyl-L-homocysteine + H+ in the cytosol. tRNA (Guanosine-2'-O-)-methyltransferase, encoded by SF3691.
- S-adenosyl-L-methionine + an adenine in DNA => S-adenosyl-L-homocysteine + an N6-methyladenine in DNA + H+ in the cytosol. DNA methylase M, encoded by (SF4365) or (SF3300) or (SF3405) or (SF2407).
- S-adenosyl-L-methionine + a [protein]-L-β-isoaspartate => S-adenosyl-L-homocysteine + a protein L-β-isoaspartate α-methyl ester in the cytosol. protein-L-isoaspartate O-methyltransferase, encoded by SF2766.
- phosphoenolpyruvate + an [HPr]-L-histidine => pyruvate + an [HPr protein]-Nπ-phospho-L-histidine in the cytosol. putative phosphoenolpyruvate-protein phosphotransferase ypdD, encoded by (SF2839) or (SF2471) or (SF2449).
- pyruvate + CoA + an oxidized flavodoxin + H+ <=> acetyl-CoA + CO2 + a reduced flavodoxin in the cytosol. putative electron transport protein YccM, encoded by (SF0994) or (SF1822).
- an N-terminal L-alanyl-[S18 protein of 30S ribosome] + acetyl-CoA => an N-terminal N-acetyl-L-alanyl-[S18 protein of 30S ribosome] + CoA + H+ in the cytosol. 30S ribosomal subunit protein S18 acyltransferase, encoded by (SF4404) or (SF1072).
- acetyl-CoA + citrate <=> acetate + (3S)-citryl-CoA in the cytosol. citrate lyase alpha chain, encoded by SF0532.
- choline + acetyl-CoA <=> acetylcholine + CoA in the cytosol. dihydrolipoamide succinyltransferase component of 2-oxoglutarate dehydrogenase complex, encoded by SF0570.
- acetyl-CoA + dihydrolipoamide => CoA + S-acetyldihydrolipoamide in the cytosol. putative dihydrolipoyllysine-residue acetyltransferase yfbB, encoded by (SF2342) or (SF0112).
- acetyl-CoA + a β-D-galactoside => a 6-acetyl-β-D-galactoside + CoA in the cytosol. galactoside O-acetyltransferase, encoded by SF3960.
- acetyl-CoA + a [histone]-L-lysine => a [histone]-N6-acetyl-L-lysine + CoA + H+ in the cytosol. 30S ribosomal subunit protein S18 acyltransferase, encoded by SF4404.
- an N-terminal L-alanyl-[S5 protein of 30S ribosome] + acetyl-CoA => an N-terminal N-acetyl-L-alanyl-[S5 protein of 30S ribosome] + CoA + H+ in the cytosol. 30S ribosomal subunit protein S18 acyltransferase, encoded by (SF4404) or (SF1072).
- acetyl-CoA + a [protein]-L-cysteine <=> a [protein] S-acetyl-L-cysteine + CoA in the cytosol. acetyl-CoA acetyltransferase, encoded by (SF2854) or (SF3921) or (SF2420).
- a [protein] S-acetyl-L-cysteine + acetyl-CoA <=> acetoacetyl-CoA + a [protein]-L-cysteine in the cytosol. acetyl-CoA acetyltransferase, encoded by (SF2854) or (SF3921) or (SF2420).
- an O6-methylguanine in DNA + a [protein]-L-cysteine => a guanine in DNA + a [protein]-S-methyl-L-cysteine in the cytosol. Ada transcriptional dual regulator / O-6-methylguanine-DNA methyltransferase, encoded by (SF0400) or (SF1835) or (SF2297).
- an O4-methylthymine in DNA + a [protein]-L-cysteine => a thymine in DNA + a [protein]-S-methyl-L-cysteine in the cytosol. Ada transcriptional dual regulator / O-6-methylguanine-DNA methyltransferase, encoded by (SF0400) or (SF1835) or (SF2297).
- a [protein]-L-lysine + acetyl-CoA => a [protein]-N6-acetyl-L-lysine + CoA + H+ in the cytosol. 30S ribosomal subunit protein S18 acyltransferase, encoded by SF4404.
- acetyl-CoA + an [α-tubuline]-L-lysine <=> an [α-tubulin]-N6-acetyl-L-lysine + CoA + H+ in the cytosol. 30S ribosomal subunit protein S18 acyltransferase, encoded by SF4404.
- a reduced flavodoxin + NADP+ <=> an oxidized flavodoxin + NADPH + H+ in the cytosol. flavodoxin NADP+ reductase, encoded by SF4002.
- S-adenosyl-L-methionine + an inactive ribonucleoside triphosphate reductase + a reduced flavodoxin => an active ribonucleoside triphosphate reductase + 5'-deoxyadenosine + L-methionine + a flavodoxin semiquinone + H+ in the cytosol. anaerobic ribonucleoside-triphosphate reductase activating enzyme, encoded by SF4253.
- a [formate C acetyltransferase]-glycine + S-adenosyl-L-methionine + a reduced flavodoxin => a [formate C acetyltransferase]-glycin -2-yl radical + 5'-deoxyadenosine + L-methionine + a flavodoxin semiquinone + H+ in the cytosol. hypothetical protein, encoded by (SF4029) or (SF0774) or (SF0731) or (SF0897) or (SF4029).
- H+ + pyruvate + thiamine diphosphate => CO2 + 2-(α-hydroxyethyl)thiamine diphosphate in the cytosol. pyruvate:thiamin diphosphate acetaldehydetransferase (decarboxylating), encoded by (SF0826) or (SF0112) or (SF0111).
- 2-(α-hydroxyethyl)thiamine diphosphate + a [pyruvate dehydrogenase E2 protein] N6-lipoyl-L-lysine => a [pyruvate dehydrogenase E2 protein] N6-S-acetyldihydrolipoyl-L-lysine + thiamine diphosphate in the cytosol. 2-(α-hydroxyethyl)-TPP:[dihydrolipoyllysine-residue acetyltransferase]-lipoyllysine acetyltransferase, encoded by (SF0826) or (SF0112) or (SF0111).
- 2 S-adenosyl-L-methionine + dethiobiotin + a sulfurated + 2 a reduced [2Fe-2S] ferredoxin => an unsulfurated + biotin + 2 5'-deoxyadenosine + 2 L-methionine + 2 an oxidized [2Fe-2S] ferredoxin in the cytosol. biotin synthase, encoded by SF0724.
- biotin + ATP + H+ => biotinyl-5'-adenylate + diphosphate in the cytosol. bifunctional biotin--[acetyl-CoA-carboxylase] synthetase/biotin operon repressor, encoded by SF4051.
- a [biotin carboxyl-carrier protein]-L-lysine + biotinyl-5'-adenylate => a [biotin carboxyl-carrier protein]-N6-biotinyl-L-lysine + AMP + 2 H+ in the cytosol. bifunctional biotin--[acetyl-CoA-carboxylase] synthetase/biotin operon repressor, encoded by SF4051.
- RNase II degradation substrate mRNA + H2O => a nucleoside 5'-monophosphate in the cytosol. exoribonuclease II, encoded by SF1291.
- a nucleoside 5'-monophosphate + H2O => a nucleoside + phosphate in the cytosol. AphA, subunit of acid phosphatase/phosphotransferase, encoded by (SF4149) or (SF2767) or (SF0982).
- a double-stranded oligonucleotide + H2O => a nucleoside 5'-monophosphate in the cytosol. oligoribonuclease, encoded by SF4319.
- a tRNA precursor + H2O => a tRNA + a nucleoside 5'-monophosphate in the cytosol. ribonuclease D, encoded by SF1424.
- a double stranded DNA + H2O => a 5'-phosphooligonucleotide in the cytosol. uropathogenic specific protein, encoded by (SF2936) or (SF0740).
- DNA combined with exogenous DNA to form a recombinational junction + H2O => resolution of recombinational junction formation of two intact strands in the cytosol. RuvC protein, Holliday junction nuclease, encoded by (SF1873) or (SF2040 and SF1899).
- RNase E degradation substrate mRNA + H2O => an mRNA fragment in the cytosol. RNase E, encoded by SF1088.
- RNase III mRNA processing substrate + 2 H2O => RNase III processing product mRNA + 2 an mRNA fragment in the cytosol. ribonuclease D, encoded by (SF2629) or (SF1424).
- a RNA-DNA hybrid + H2O => DNA + a nucleoside 5'-monophosphate in the cytosol. RNAse HII, degrades RNA of DNA-RNA hybrids, encoded by (SF0173) or (SF0201).
- a nucleoside cyclic 3',5'-monophosphate + H2O => a nucleoside 5'-monophosphate + H+ in the cytosol. icc protein, encoded by SF3072.
- a β-D-galactoside + H2O => a non galactosylated galactose acceptor + Galactose in the cytosol. beta-galactosidase, encoded by (SF3116) or (SF3117).
- a globotriosylceramide + H2O => a lactosylceramide + Galactose in the cytosol. alpha-galactosidase monomer, subunit of alpha-galactosidase, encoded by (SF4104) or (SF1736).
- an N-acetyl-β-D-hexosaminide + H2O => an N-acetyl-β-D-hexosamine + an alcohol in the cytosol. conserved hypothetical protein, encoded by SF1111.
- an alkylated DNA + H2O => a DNA containing an apurinic/apyrimidinic site + an alkylated nucleobase in the cytosol. 3-methyl-adenine DNA glycosylase II, encoded by SF2133.
- a DNA containing an apurinic/apyrimidinic site => a 3'-terminal unsaturated sugar + a 5'-phospho-[DNA] + H+ in the cytosol. endonuclease III; specific for apurinic and/or apyrimidinic sites, encoded by SF1658.
- a [DNA]-3'-hydroxyl + a 5'-phospho-[DNA] + NAD+ => a deoxyribonucleic acid + AMP + β-nicotinamide D-ribonucleotide + H+ in the cytosol. DNA ligase, encoded by SF2466.
- a deoxyribonucleic acid + H2O => a deoxyribonucleic acid + a 2'-deoxyribonucleoside 5'-monophosphate in the cytosol. exodeoxyribonuclease I, encoded by SF2070.
- ATP + a deoxyribonucleic acid + H2O => a double stranded DNA with 5'-terminal phosphate + ADP + phosphate in the cytosol. hypothetical protein, encoded by SF4366.
- a 2'-deoxyribonucleoside 5'-triphosphate + a deoxyribonucleic acid => diphosphate + a deoxyribonucleic acid in the cytosol. hypothetical protein YdjQ, encoded by (SF4230) or (SF1028) or (SF2573) or (SF1853) or (SF1956) or (SF3763) or (SF0055) or (SF0174) or (SF1103) or (SF1485) or (SF0415) or (SF0641) or (SF0200) or (SF4403) or (SF0279) or (SF3934).
- a 2'-deoxyribonucleoside 5'-triphosphate + a deoxyribonucleic acid => a deoxyribonucleic acid + 2 phosphate in the cytosol. hypothetical protein YdjQ, encoded by (SF4230) or (SF1028) or (SF2573) or (SF1853) or (SF1956) or (SF3763) or (SF0055) or (SF0174) or (SF1103) or (SF1485) or (SF0415) or (SF0641) or (SF0200) or (SF4403) or (SF0279) or (SF3934).
- a deoxyribonucleic acid + H2O => a 2'-deoxyribonucleoside 5'-monophosphate in the cytosol. DNA polymerase III theta subunit, encoded by (SF4230) or (SF1853) or (SF1103) or (SF0415) or (SF0641) or (SF0200) or (SF4403).
- a [DNA ligase]-N6-(5'-adenylyl)-L-lysine + a 5'-phospho-[DNA] + 2 H+ => an adenosine-5'-diphospho-5'-[DNA] + a [DNA ligase]-L-lysine in the cytosol. putative conserved protein, encoded by SF2466.
- an adenosine-5'-diphospho-5'-[DNA] + a [DNA]-3'-hydroxyl => a deoxyribonucleic acid + AMP + H+ in the cytosol. putative conserved protein, encoded by SF2466.
- NAD+ + a [DNA ligase]-L-lysine => a [DNA ligase]-N6-(5'-adenylyl)-L-lysine + β-nicotinamide D-ribonucleotide + 2 H+ in the cytosol. DNA ligase, encoded by SF2466.
- a ring-opened 7-methylguanine in DNA + H2O => 2,6-diamino-4-hydroxy-5-(N-methyl)formamidopyrimidine + a 5'-phospho-[DNA] + a [DNA]-nucleotide-3'-phosphate + 4-oxo-2-pentenal + 2 H+ in the cytosol. formamidopyrimidine DNA glycosylase, encoded by SF3674.
- cis-stilbene oxide + H2O => (1R,2R)-1,2-diphenylethane-1,2-diol in the cytosol. hypothetical protein YihX, encoded by SF3957.
- H2O + a peptide with an N-terminal Xaa-L-proline => H+ + a proteinogenic amino acid + a peptide with an N-terminal L-proline in the cytosol. aminopeptidase A/I, encoded by (SF2894) or (SF4229).
- L-ornithine + a 2-oxo carboxylate <=> a proteinogenic amino acid + L-glutamate-5-semialdehyde in the cytosol. probable ornithine aminotransferase, encoded by SF3114.
- a peptide with an N-terminal L-methionine + H2O => L-methionine + a peptide in the cytosol. methionine aminopeptidase, encoded by SF0158.
- a peptide with an N-terminal L-alanine + H2O => L-alanine + a peptide in the cytosol. peptidase T, encoded by (SF0929) or (SF1129).
- L-glutamate + L-alanine + ATP => γ-L-glutamyl-D-alanine + ADP + phosphate + H+ in the cytosol. gamma-glutamate-cysteine ligase, encoded by SF2715.
- glycine + γ-L-glutamyl-D-alanine + ATP => norophthalmate + ADP + phosphate + H+ in the cytosol. glutathione synthetase, encoded by SF2938.
- a tripeptide + H2O => a proteinogenic amino acid + a dipeptide in the cytosol. peptidase T, encoded by SF1129.
- a peptide with an N-terminal L-arginine + H2O => L-arginine + a peptide in the cytosol. aminopeptidase B, encoded by SF2570.
- a peptide with an N-terminal Xaa-L-proline + H2O => a proteinogenic amino acid + a peptide with an N-terminal L-proline + H+ in the cytosol. Xaa-Pro aminopeptidase, encoded by SF2894.
- a dipetide with an N-terminal L-aspartate + H2O => L-aspartate + a proteinogenic amino acid in the cytosol. peptidase E, encoded by SF4087.
- L-aspartate => D-aspartate in the cytosol. hypothetical protein YgeA, encoded by SF2850.
- L-aspartate + dioxygen + glycerone phosphate => H+ + quinolinate + phosphate + hydrogen peroxide + 2 H2O in the cytosol. quinolinate synthetase A, encoded by SF0554.
- a dipeptide with a C-terminal L-proline + H2O => a proteinogenic amino acid + L-proline in the cytosol. Xaa-Pro dipeptidase, encoded by SF3923.
- a peptidyl-dipeptidase Dcp substrate + H2O => a peptide + a dipeptide in the cytosol. peptidyl-dipeptidase dcp, encoded by (SF1557) or (SF3529).
- N-acetyl-D-glucosaminyl-N-acetylmuramoyl-L-alanyl-D-glutamyl-6-carboxy-L-lysyl-D-alanine + H2O => N-acetyl-D-glucosaminyl-N-acetylmuramoyl-L-alanyl-D-glutamyl-6-carboxy-L-lysine + D-alanine in the cytosol. muramoyltetrapeptide carboxypeptidase, encoded by SF1182.
- Nα,Nε-diacetyl-lysyl-D-alanyl-D-alanine + H2O <=> Nα,Nε-diacetyl-lysyl-D-alanine + D-alanine in the cytosol. hypothetical protein, encoded by (SF0649) or (SF3222) or (SF0789).
- L-alanyl-γ-D-glutamyl-L-lysyl-D-alanyl-D-alanine + H2O <=> L-alanyl-γ-D-glutamyl-L-lysyl-D-alanine + D-alanine in the cytosol. hypothetical protein, encoded by (SF0649) or (SF3222) or (SF0789).
- N-acetyl-muramoyl-(L-alanyl-γ-D-glutamyl-L-lysyl-D-alanyl-D-alanine) + H2O <=> N-acetyl-muramoyl-(L-alanyl-γ-D-glutamyl-L-lysyl-D-alanine) + D-alanine in the cytosol. hypothetical protein, encoded by (SF0649) or (SF3222) or (SF0789).
- UDP-N-acetyl-α-D-muramoyl-L-alanyl-γ-D-glutamyl-meso-2,6-diaminopimeloyl-D-alanyl-D-alanine + H2O => UDP-N-acetylmuramoyl-L-alanyl-γ-D-glutamyl-meso-2,6-diaminopimeloyl-D-alanine + D-alanine in the cytosol. hypothetical protein, encoded by (SF0649) or (SF3222) or (SF0789).
- a [peptide] with N-terminal β aspartate + H2O => L-aspartate + a peptide in the cytosol. isoaspartyl dipeptidase, encoded by SF4190.
- a protein + H2O => 2 a peptide + 2 H+ in the cytosol. carboxy-terminal protease for penicillin-binding protein 3, encoded by SF1395.
- an oligopeptide + H2O => 2 a peptide in the cytosol. protease II, encoded by SF1856.
- H2O + a protein => 2 a peptide in the cytosol. outer membrane protein 3b (a), protease VII, encoded by SF0957.
- H2O + repressor LexA => cleaved repressor LexA in the cytosol. LexA, subunit of LexA transcriptional repressor, encoded by SF4162.
- a peptide with a leader sequence + H2O => a peptide + a leader sequence in the cytosol. signal peptidase I, encoded by SF2630.
- a protein + ATP + 2 H2O => 2 a peptide + ADP + phosphate + 3 H+ in the cytosol. ClpB protein, encoded by (SF0842) or (SF0382).
- a protein + H2O => 2 a peptide + 2 H+ in the cytosol. protease III precursor, encoded by SF2832.
- a O-sialoglycoprotein + H2O => 2 a peptide + 2 H+ in the cytosol. O-sialoglycoprotein endopeptidase, encoded by (SF3105) or (SF1421).
- a mitochondrial preprotein including a mitochondrial targeting sequence + H2O => an MPP-processed mitochondrial protein + a peptide in the cytosol. protein YhjJ precursor, encoded by SF3559.
- H2O + an oligopeptide => 2 a peptide in the cytosol. oligopeptidase A, encoded by SF3529.
- H2O + an N-formyl-L-methionylaminoacyl-tRNA => a L-methionylaminoacyl-tRNA + formate + H+ in the cytosol. peptide deformylase, encoded by SF3318.
- formate + a ribonucleoside triphosphate + H+ => a 2'-deoxyribonucleoside 5'-triphosphate + CO2 + H2O in the cytosol. NrdD subunit of ribonucleoside-triphosphate reductase and anaerobic nucleoside-triphosphate reductase activating system, encoded by SF4252.
- formate + an electron-transfer quinone + H+ => CO2 + an electron-transfer quinol in the cytosol. formate dehydrogenase-N, encoded by (SF1750) or (SF1749) or (SF1751).
- 2 an electron-transfer quinol [cytosol] + dioxygen [cytosol] + 5 H+ [cytosol] => 2 an electron-transfer quinone [cytosol] + 5 H+ [extracellular] + 2 H2O [cytosol]. cytochrome o ubiquinol oxidase C subunit, encoded by (SF0370) or (SF0369).
- an electron-transfer quinone + NAD(P)H + H+ => an electron-transfer quinol + NAD(P)+ in the cytosol. modulator of drug activity B, encoded by SF3068.
- a [protein] N-terminal-formyl-L-methionine + H2O => an N-terminal L-methionyl-[protein] + formate in the cytosol. peptide deformylase, encoded by SF3318.
- P1,P4-bis(5'-guanosyl) tetraphosphate + H2O => 2 H+ + GTP + GMP in the cytosol. HIT-like protein YcfF, encoded by SF1107.
- GMP + NADPH + 2 H+ => NADP+ + IMP + ammonium in the cytosol. GMP reductase, encoded by SF0101.
- H2O + P1,P4-bis(5'-adenosyl) tetraphosphate => 2 H+ + 2 ADP in the cytosol. bis(5'-nucleosyl)-tetraphosphatase, symmetrical, encoded by SF0046.
- ATP [cytosol] + H2O [cytosol] + H+ [cytosol] + K+ [extracellular] => ADP [cytosol] + phosphate [cytosol] + H+ [cytosol] + K+ [cytosol]. potassium-transporting ATPase, encoded by SF0598.
- Cd2+ [cytosol] + ATP [cytosol] + H2O [cytosol] => Cd2+ [extracellular] + ADP [cytosol] + phosphate [cytosol] + H+ [cytosol]. lead, cadmium, zinc and mercury transporting ATPase, encoded by SF3487.
- a Coα-[α-(5,6-dimethylbenzimidazolyl)]-cobamide [extracellular] + H2O [cytosol] + ATP [cytosol] => a Coα-[α-(5,6-dimethylbenzimidazolyl)]-cobamide [cytosol] + phosphate [cytosol] + ADP [cytosol]. vitamin B12 transport ATP-binding protein BtuD, encoded by SF1522.
- H2O + 1-aminocyclopropane-1-carboxylate => ammonium + 2-oxobutanoate in the cytosol. probable 1-aminocyclopropane-1-carboxylate deaminase, encoded by SF1962.
- an N-acyl-D-glucosamine 6-phosphate <=> an N-acyl-α-D-mannosamine 6-phosphate in the cytosol. hypothetical protein YhcJ, encoded by SF3259.
- a (2S)-2-methylacyl-CoA <=> a (2R)-2-methylacyl-CoA in the cytosol. hypothetical protein YfdE, encoded by SF2438.
- a protein with incorrect disulfide bonds => a protein with correct disulfide bonds in the cytosol. thiol:disulfide interchange protein DsbD precursor, encoded by (SF4290) or (SF2879) or (SF0523).
- a double stranded DNA + ATP => a negatively supercoiled DNA + ADP + phosphate in the cytosol. DNA topoisomerase III, encoded by (SF1276) or (SF2311) or (SF3765) or (SF1460).
- a negatively supercoiled DNA => a relaxed DNA in the cytosol. DNA topoisomerase III, encoded by (SF1276) or (SF3070) or (SF1460) or (SF3063).
- ATP [cytosol] + cob(I)alamin [extracellular] + H2O [cytosol] => ADP [cytosol] + phosphate [cytosol] + cob(I)alamin [cytosol] + H+ [cytosol]. vitamin B12 transport ATP-binding protein BtuD, encoded by SF1522.
- H2O + an acyl phosphate => phosphate + a carboxylate + H+ in the cytosol. putative acylphosphatase, encoded by SF0969.
- ATP => cyclic-AMP + diphosphate in the cytosol. hemolysin A, encoded by (SF3878) or (SF2748) or (SF2572).
- an ADP-sugar + H2O => AMP + an α-D-aldose 1-phosphate + 2 H+ in the cytosol. ADP compounds hydrolase NudE, encoded by SF3415.
- a phosphate monoester + H2O => an alcohol + phosphate in the cytosol. alkaline phosphatase precursor, encoded by SF0230.
- urea-1-carboxylate + H2O + 3 H+ => 2 ammonium + 2 CO2 in the cytosol. hypothetical protein YbgJ, encoded by SF0586.
- H2O + an N-modified aminoacyl-[tRNA] => an N-modified amino acid + H+ + an uncharged tRNA in the cytosol. peptidyl-tRNA hydrolase, encoded by (SF1207) or (SF1214).
- an aryl sulfate + H2O => a phenol + sulfate + H+ in the cytosol. putative sulfatase, encoded by (SF2275) or (SF1726) or (SF2347).
- ATP + H2O => ADP + phosphate + H+ in the cytosol. HAM1-like protein, encoded by SF2945.
- H2O + a β-lactam => a substituted β-amino acid + H+ in the cytosol. beta-lactamase precursor, encoded by (SF0237) or (SF4308).
- carbonic acid <=> H2O + CO2 in the cytosol. carnitine operon protein CaiE, encoded by (SF0032) or (SF0123) or (SF1209).
- a CDP-diacylglycerol + H2O => a 1,2-diacyl-sn-glycerol 3-phosphate + CMP + 2 H+ in the cytosol. CDP-diacylglycerol pyrophosphatase, encoded by SF3996.
- D-cellobiose + phosphate <=> D-glucopyranose + α-D-glucopyranose 1-phosphate in the cytosol. hypothetical protein YdjC, encoded by SF1495.
- a phosphorylated phosphoglucomutase + α-D-glucopyranose 1-phosphate <=> a phosphoglucomutase + α-glucose 1,6-bisphosphate in the cytosol. phosphoglucomutase, encoded by SF0605.
- α-glucose 1,6-bisphosphate + a phosphoglucomutase <=> D-glucopyranose 6-phosphate + a phosphorylated phosphoglucomutase in the cytosol. phosphoglucomutase, encoded by SF0605.
- D-glucopyranose + maltopentaose <=> maltotetraose + maltose in the cytosol. 4-alpha-glucanotransferase, encoded by SF3439.
- maltohexaose + D-glucopyranose <=> maltopentaose + maltose in the cytosol. 4-alpha-glucanotransferase, encoded by SF3439.
- maltopentaose + H2O => maltotetraose + D-glucopyranose in the cytosol. maltodextrin glucosidase, encoded by SF0340.
- citrate => oxaloacetate + acetate in the cytosol. citrate lyase, encoded by (SF0534) or (SF0533) or (SF0532).
- D-tartrate <=> H2O + oxaloacetate in the cytosol. fumarate hydratase class I, anaerobic, encoded by SF4101.
- glycolyl-CoA + H2O + oxaloacetate => 1,2-dihydroxypropane-1,2,3-tricarboxylate + CoA + H+ in the cytosol. putative citrate synthase, encoded by SF0577.
- H2O + a ribonucleoside 2',3'-cyclic phosphate => a ribonucleoside 3'-phosphate + H+ in the cytosol. 2',3'-cyclic-nucleotide 2'-phosphodiesterase, encoded by SF4273.
- cytidine + GTP => H+ + CMP + GDP in the cytosol. uridine/cytidine kinase, encoded by SF2130.
- hydrogen peroxide + 2 a reduced c-type cytochrome + 2 H+ => 2 H2O + 2 an oxidized c-type cytochrome in the cytosol. probable cytochrome C peroxidase, encoded by SF3593.
- (2E,4Z)-deca-2,4-dienoyl-CoA + NADPH + H+ => (2E)-dec-2-enoyl-CoA + NADP+ in the cytosol. NADPH 2,4-dienoyl-CoA reductase, encoded by SF3121.
- S-adenosyl-L-methionine + a cytosine in DNA => a 5-methylcytosine in DNA + S-adenosyl-L-homocysteine + H+ in the cytosol. DNA cytosine methylase, encoded by (SF4365) or (SF2005).
- D-serine => pyruvate + ammonium in the cytosol. hypothetical protein, encoded by (SF2433) or (SF2433).
- an amino acid + a 5-L-glutamyl-[peptide] => an α-(5-L-glutamyl)-amino acid + a peptide + 2 H+ in the cytosol. gamma-glutamyltranspeptidase precursor, encoded by SF3464.
- α-D-glucose 6-phosphate <=> β-D-glucose 6-phosphate in the cytosol. glucose-6-phosphate isomerase, encoded by SF4180.
- glucose-1,6-bisphosphate + a β-phosphoglucomutase + H+ <=> β-D-glucose 6-phosphate + a phosphorylated β-phosphoglucomutase in the cytosol. putative beta-phosphoglucomutase, encoded by SF1323.
- a phosphorylated β-phosphoglucomutase + β-D-glucopyranose 1-phosphate <=> glucose-1,6-bisphosphate + a β-phosphoglucomutase + H+ in the cytosol. putative beta-phosphoglucomutase, encoded by SF1323.
- glutaryl-CoA + an oxidized electron-transfer flavoprotein + 2 H+ => crotonyl-CoA + CO2 + a reduced electron-transfer flavoprotein in the cytosol. hypothetical protein YdiD, encoded by SF1529.
- XMP + ammonium + ATP => GMP + AMP + diphosphate + 2 H+ in the cytosol. glutamine-hydrolyzing amonia dependent GMP synthetase, encoded by SF2553.
- ATP + a [glutamine-synthetase]-L-tyrosine => a [glutamine synthetase]-O4-(5'-adenylyl)-L-tyrosine + diphosphate in the cytosol. glutamate-ammonia-ligase adenylyltransferase, encoded by SF3094.